Cardiolipin Biosynthesis CL(18:1(9Z)/22:5(4Z,7Z,10Z,13Z,16Z)/22:5(4Z,7Z,10Z,13Z,16Z)/18:4(6Z,9Z,12Z,15Z)) (SMP0216055, PW217748)

Organism: Homo sapiens
Category: Metabolite Pathway / Metabolic

Summary:
Cardiolipin (CL) is an important component of the inner mitochondrial membrane where it constitutes about 20% of the total lipid composition. It is essential for the optimal function of numerous enzymes that are involved in mitochondrial energy metabolism (Wikipedia). Cardiolipin biosynthesis occurs mainly in the mitochondria, but there also exists an alternative synthesis route for CDP-diacylglycerol that takes place in the endoplasmic reticulum. This second route may supplement this pathway. All membrane-localized enzymes are coloured dark green in the image. First, dihydroxyacetone phosphate (or glycerone phosphate) from glycolysis is used by the cytosolic enzyme glycerol-3-phosphate dehydrogenase [NAD(+)] to synthesize sn-glycerol 3-phosphate. Second, the mitochondrial outer membrane enzyme glycerol-3-phosphate acyltransferase esterifies an acyl-group to the sn-1 position of sn-glycerol 3-phosphate to form 1-acyl-sn-glycerol 3-phosphate (lysophosphatidic acid or LPA). Third, the enzyme 1-acyl-sn-glycerol-3-phosphate acyltransferase converts LPA into phosphatidic acid (PA or 1,2-diacyl-sn-glycerol 3-phosphate) by esterifying an acyl-group to the sn-2 position of the glycerol backbone. PA is then transferred to the inner mitochondrial membrane to continue cardiolipin synthesis. Fourth, magnesium-dependent phosphatidate cytidylyltransferase catalyzes the conversion of PA into CDP-diacylglycerol. Fifth, CDP-diacylglycerol--glycerol-3-phosphate 3-phosphatidyltransferase synthesizes phosphatidylglycerophosphate (PGP). Sixth, phosphatidylglycerophosphatase and protein-tyrosine phosphatase dephosphorylates PGP to form phosphatidylglycerol (PG). Last, cardiolipin synthase catalyzes the synthesis of cardiolipin by transferring a phosphatidyl group from a second CDP-diacylglycerol to PG. It requires a divalent metal cation cofactor.

Reactions among these elements:
1. Dihydroxyacetone phosphate + NADH => Glycerol 3-phosphate + NAD; catalyst: Glycerol-3-phosphate dehydrogenase [NAD(+)], cytoplasmic (GPD1)
2. Oleoyl-CoA + Glycerol 3-phosphate => Coenzyme A + LysoPA(18:1(9Z)/0:0); catalyst: Glycerol-3-phosphate acyltransferase (GPAM), glycerol-3-phosphate acyltransferase
3. LysoPA(18:1(9Z)/0:0) + Osbondoyl-CoA => PA(18:1(9Z)/22:5(4Z,7Z,10Z,13Z,16Z)) + Coenzyme A; catalyst: 1-Acyl-sn-glycerol-3-phosphate acyltransferase epsilon (AGPAT5)
4. Cytidine triphosphate + PA(18:1(9Z)/22:5(4Z,7Z,10Z,13Z,16Z)) => Pyrophosphate + CDP-DG(18:1(9Z)/22:5(4Z,7Z,10Z,13Z,16Z)); catalyst: Phosphatidate cytidylyltransferase 2 (CDS2)
5. CDP-DG(18:1(9Z)/22:5(4Z,7Z,10Z,13Z,16Z)) + Glycerol 3-phosphate => PGP(18:1(9Z)/22:5(4Z,7Z,10Z,13Z,16Z)) + Cytidine monophosphate; catalyst: CDP-diacylglycerol--glycerol-3-phosphate 3-phosphatidyltransferase, mitochondrial (PGS1)

Proteins:
Glycerol-3-phosphate dehydrogenase [NAD(+)], cytoplasmic (GPD1, P21695); 1-Acyl-sn-glycerol-3-phosphate acyltransferase epsilon (AGPAT5, Q9NUQ2); Phosphatidate cytidylyltransferase 2 (CDS2, O95674); CDP-diacylglycerol--glycerol-3-phosphate 3-phosphatidyltransferase, mitochondrial (PGS1, Q32NB8); Phosphatidylglycerophosphatase and protein-tyrosine phosphatase 1 (PTPMT1, Q8WUK0); Cardiolipin synthase (CRLS1, Q9UJA2); Glycerol-3-phosphate acyltransferase

Genes in the diagram:
GPAM

Metabolites:
CDP-DG(18:1(9Z)/22:5(4Z,7Z,10Z,13Z,16Z)); Coenzyme A; Cytidine monophosphate; Cytidine triphosphate; Dihydroxyacetone phosphate; Glycerol 3-phosphate; Hydrogen Ion; LysoPA(18:1(9Z)/0:0); NAD; NADH; Oleoyl-CoA; Osbondoyl-CoA; PA(18:1(9Z)/22:5(4Z,7Z,10Z,13Z,16Z)); PG(16:0/16:0); PGP(18:1(9Z)/22:5(4Z,7Z,10Z,13Z,16Z)); Phosphate; Pyrophosphate; Water

References:
PMID 16678169, PMID 21173190, PMID 22409430, PMID 16460752, PMID 24549054, PMID 7772607, PMID 14702039, PMID 17974005